One subsystem of filtered-Reactions.tbl (DriesClose/Validation-PaRMMoSaHN), a genome-scale metabolic model of an organism or community that the file does not name: 5 reactions and 2 genes.

reaction | equation | compartment | EC | gene rule | PMID
D-mannose-6-phosphate aldose-ketose-isomerase | D-mannose-6-phosphate <=> D-fructose-6-phosphate | cytosol | 5.3.1.8 | BCPNCO_14920 | -
mannitol:NAD+ 1-oxidoreductase | NAD + D-Mannitol <=> H+ + NADH + D-Mannose | cytosol | 1.1.1.255 | BCPNCO_00920 | -
D-mannose-6-phosphate aldose-ketose-isomerase | D-mannose-6-phosphate <=> 6-O-phosphonato-beta-D-fructofuranose | cytosol | 5.3.1.8 | BCPNCO_14920 | -
mannitol:NAD+ 1-oxidoreductase | NAD + D-Mannitol <=> H+ + NADH + ALPHA-D-MANNOSE | cytosol | 1.1.1.255 | BCPNCO_00920 | -
mannitol:NAD+ 1-oxidoreductase | NAD + D-Mannitol <=> H+ + NADH + beta-D-Mannose | cytosol | 1.1.1.255 | BCPNCO_00920 | -

Genes: BCPNCO_14920, BCPNCO_00920

Subsystem: mannitol degradation II